Cardiolipin Biosynthesis CL(18:4(6Z,9Z,12Z,15Z)/16:0/16:1(9Z)/22:5(7Z,10Z,13Z,16Z,19Z)) (SMP0219087)

Organism: Homo sapiens
Category: Metabolite Pathway / Metabolic

Summary
Cardiolipin (CL) is an important component of the inner mitochondrial membrane where it constitutes about 20% of the total lipid composition. It is essential for the optimal function of numerous enzymes that are involved in mitochondrial energy metabolism (Wikipedia). Cardiolipin biosynthesis occurs mainly in the mitochondria, but there also exists an alternative synthesis route for CDP-diacylglycerol that takes place in the endoplasmic reticulum. This second route may supplement this pathway. All membrane-localized enzymes are coloured dark green in the image. First, dihydroxyacetone phosphate (or glycerone phosphate) from glycolysis is used by the cytosolic enzyme glycerol-3-phosphate dehydrogenase [NAD(+)] to synthesize sn-glycerol 3-phosphate. Second, the mitochondrial outer membrane enzyme glycerol-3-phosphate acyltransferase esterifies an acyl-group to the sn-1 position of sn-glycerol 3-phosphate to form 1-acyl-sn-glycerol 3-phosphate (lysophosphatidic acid or LPA). Third, the enzyme 1-acyl-sn-glycerol-3-phosphate acyltransferase converts LPA into phosphatidic acid (PA or 1,2-diacyl-sn-glycerol 3-phosphate) by esterifying an acyl-group to the sn-2 position of the glycerol backbone. PA is then transferred to the inner mitochondrial membrane to continue cardiolipin synthesis. Fourth, magnesium-dependent phosphatidate cytidylyltransferase catalyzes the conversion of PA into CDP-diacylglycerol. Fifth, CDP-diacylglycerol--glycerol-3-phosphate 3-phosphatidyltransferase synthesizes phosphatidylglycerophosphate (PGP). Sixth, phosphatidylglycerophosphatase and protein-tyrosine phosphatase dephosphorylates PGP to form phosphatidylglycerol (PG). Last, cardiolipin synthase catalyzes the synthesis of cardiolipin by transferring a phosphatidyl group from a second CDP-diacylglycerol to PG. It requires a divalent metal cation cofactor.

Proteins
Glycerol-3-phosphate dehydrogenase [NAD(+)], cytoplasmic (GPD1, P21695); 1-Acyl-sn-glycerol-3-phosphate acyltransferase epsilon (AGPAT5, Q9NUQ2); Phosphatidate cytidylyltransferase 2 (CDS2, O95674); CDP-diacylglycerol--glycerol-3-phosphate 3-phosphatidyltransferase, mitochondrial (PGS1, Q32NB8); Phosphatidylglycerophosphatase and protein-tyrosine phosphatase 1 (PTPMT1, Q8WUK0); Cardiolipin synthase (CRLS1, Q9UJA2); Glycerol-3-phosphate acyltransferase

Genes in the diagram
GPAM

Metabolites
CDP-DG(16:1(9Z)/22:5(7Z,10Z,13Z,16Z,19Z)); Coenzyme A; Cytidine monophosphate; Cytidine triphosphate; Dihydroxyacetone phosphate; Glycerol 3-phosphate; Hydrogen Ion; LysoPA(18:4(6Z,9Z,12Z,15Z)/0:0); NAD; NADH; PA(18:4(6Z,9Z,12Z,15Z)/16:0); PG(16:0/16:0); Phosphate; Pyrophosphate; Stearidonoyl-CoA; Water

Reactions among these elements
1. Dihydroxyacetone phosphate + NADH => Glycerol 3-phosphate + NAD; enzyme: Glycerol-3-phosphate dehydrogenase [NAD(+)], cytoplasmic (GPD1)
2. Stearidonoyl-CoA + Glycerol 3-phosphate => Coenzyme A + LysoPA(18:4(6Z,9Z,12Z,15Z)/0:0); enzyme: Glycerol-3-phosphate acyltransferase (GPAM)

References
PMID 16678169, PMID 21173190, PMID 22409430, PMID 18238778, PMID 16460752, PMID 24549054, PMID 7772607, PMID 14702039, PMID 17974005